# Alanine, aspartate and glutamate metabolism - Burkholderia sp. HB1
KEGG pathway buq00250
Organism: Burkholderia sp. HB1 (Prokaryotes > Bacteria > Betaproteobacteria > Burkholderia)
The steps and any description are KEGG's general ones. This genome's genes are matched to them by orthology.
Class: Metabolism > Amino acid metabolism

[GABA (gamma-Aminobutyrate) shunt (module M00027, complete in this genome)]
1. L-Glutamate => 4-Aminobutanoate. L-Glutamate <=> 4-Aminobutanoate + CO2 (R00261, EC 4.1.1.15). Catalysed by glutamate decarboxylase: AC233_21285.
2. 4-Aminobutanoate <=> Succinate semialdehyde. 4-Aminobutanoate + 2-Oxoglutarate <=> Succinate semialdehyde + L-Glutamate (R01648, EC 2.6.1.19). Catalysed by 4-aminobutyrate aminotransferase: AC233_28850.
3. Succinate semialdehyde => Succinate. Succinate semialdehyde + NAD+ + H2O <=> Succinate + NADH + H+ (R00713, EC 1.2.1.16, 1.2.1.24). Catalysed by succinate-semialdehyde dehydrogenase / glutarate-semialdehyde dehydrogenase: AC233_08615, gabD (AC233_24465), gabD (AC233_25895), gabD (AC233_28845); succinate-semialdehyde dehydrogenase: AC233_06135. Alternatively: Succinate semialdehyde + NADP+ + H2O <=> Succinate + NADPH + H+ (R00714, EC 1.2.1.16, 1.2.1.79). Catalysed by succinate-semialdehyde dehydrogenase / glutarate-semialdehyde dehydrogenase: AC233_08615, gabD; succinate-semialdehyde dehydrogenase: AC233_06135.

[Further reactions]
- L-Glutamate <=> Ammonia + 2-Oxoglutarate. L-Glutamate + NAD+ + H2O <=> 2-Oxoglutarate + Ammonia + NADH + H+ (R00243, EC 1.4.1.2, 1.4.1.3). Catalysed by glutamate dehydrogenase (NAD(P)+): AC233_15285; glutamate dehydrogenase: AC233_28870.
- L-Glutamate <=> Ammonia + 2-Oxoglutarate. L-Glutamate + NADP+ + H2O <=> 2-Oxoglutarate + Ammonia + NADPH + H+ (R00248, EC 1.4.1.13, 1.4.1.3). Catalysed by glutamate dehydrogenase (NAD(P)+): AC233_15285; glutamate synthase (NADPH) large chain: AC233_16420; glutamate synthase (NADPH) small chain: gltD (AC233_16415).
- L-Glutamine + 2-Oxoglutarate => L-Glutamate. 2 L-Glutamate + NADP+ <=> L-Glutamine + 2-Oxoglutarate + NADPH + H+ (R00114, EC 1.4.1.13). Catalysed by glutamate synthase (NADPH) large chain: AC233_16420; glutamate synthase (NADPH) small chain: gltD.
- L-Glutamate => L-Glutamine. ATP + L-Glutamate + Ammonia <=> ADP + Orthophosphate + L-Glutamine (R00253, EC 6.3.1.2). Catalysed by glutamine synthetase: AC233_08380, glnA (AC233_11870).
- L-Glutamine => Ammonia + L-Glutamate. L-Glutamine + H2O <=> L-Glutamate + Ammonia (R00256, EC 3.5.1.2, 6.3.5.5). Catalysed by glutaminase: AC233_21105; carbamoyl-phosphate synthase large subunit: carB (AC233_12840); carbamoyl-phosphate synthase small subunit: AC233_12845.
- L-Glutamine => Carbamoyl phosphate. 2 ATP + L-Glutamine + HCO3- + H2O <=> 2 ADP + Orthophosphate + L-Glutamate + Carbamoyl phosphate (R00575, EC 6.3.5.5). Catalysed by carbamoyl-phosphate synthase large subunit: carB; carbamoyl-phosphate synthase small subunit: AC233_12845.
- L-Glutamine => D-Glucosamine 6-phosphate. L-Glutamine + D-Fructose 6-phosphate <=> L-Glutamate + D-Glucosamine 6-phosphate (R00768, EC 2.6.1.16). Catalysed by glutamine---fructose-6-phosphate transaminase (isomerizing): AC233_01655, AC233_16965, AC233_21115.
- L-Glutamine => 5-Phosphoribosylamine. 5-Phosphoribosylamine + Diphosphate + L-Glutamate <=> L-Glutamine + 5-Phospho-alpha-D-ribose 1-diphosphate + H2O (R01072, EC 2.4.2.14). Catalysed by amidophosphoribosyltransferase: AC233_25385.
- (S)-1-Pyrroline-5-carboxylate <=> L-Glutamate. (S)-1-Pyrroline-5-carboxylate + NAD+ + 2 H2O <=> L-Glutamate + NADH + H+ (R00707, EC 1.2.1.88). Catalysed by RHH-type transcriptional regulator, proline utilization regulon repressor / proline dehydrogenase / delta 1-pyrroline-5-carboxylate dehydrogenase: putA (AC233_17600).
- (S)-1-Pyrroline-5-carboxylate <=> L-Glutamate. (S)-1-Pyrroline-5-carboxylate + NADP+ + 2 H2O <=> L-Glutamate + NADPH + H+ (R00708, EC 1.2.1.88). Catalysed by RHH-type transcriptional regulator, proline utilization regulon repressor / proline dehydrogenase / delta 1-pyrroline-5-carboxylate dehydrogenase: putA.
- L-Alanine <=> Pyruvate. L-Alanine + 2-Oxoglutarate <=> Pyruvate + L-Glutamate (R00258, EC 2.6.1.2). Catalysed by alanine-synthesizing transaminase: AC233_07375.
- Pyruvate => L-Alanine. L-Alanine + NAD+ + H2O <=> Pyruvate + Ammonia + NADH + H+ (R00396, EC 1.4.1.1). Catalysed by alanine dehydrogenase: AC233_23540.
- L-Alanine => Pyruvate. L-Alanine + Glyoxylate <=> Pyruvate + Glycine (R00369, EC 2.6.1.44). Catalysed by alanine-glyoxylate transaminase / serine-glyoxylate transaminase / serine-pyruvate transaminase: AC233_26030.
- L-Aspartate => Oxaloacetate. L-Aspartate + H2O + Oxygen <=> Oxaloacetate + Ammonia + Hydrogen peroxide (R00357, EC 1.4.3.16). Catalysed by L-aspartate oxidase: AC233_14225.
- L-Aspartate => L-Alanine. L-Aspartate <=> L-Alanine + CO2 (R00397, EC 4.1.1.12). Catalysed by aspartate 4-decarboxylase: AC233_02730, AC233_21280.
- L-Asparagine => L-Aspartate. L-Asparagine + H2O <=> L-Aspartate + Ammonia (R00485, EC 3.5.1.1). Catalysed by L-asparaginase: AC233_07235; L-asparaginase / beta-aspartyl-peptidase: AC233_14130.
- L-Aspartate => N6-(1,2-Dicarboxyethyl)-AMP. GTP + IMP + L-Aspartate <=> GDP + Orthophosphate + N6-(1,2-Dicarboxyethyl)-AMP (R01135, EC 6.3.4.4). Catalysed by adenylosuccinate synthase: AC233_11485.
- N6-(1,2-Dicarboxyethyl)-AMP => Fumarate. N6-(1,2-Dicarboxyethyl)-AMP <=> Fumarate + AMP (R01083, EC 4.3.2.2). Catalysed by adenylosuccinate lyase: AC233_15295.
- L-Aspartate => N-Carbamoyl-L-aspartate. Carbamoyl phosphate + L-Aspartate <=> Orthophosphate + N-Carbamoyl-L-aspartate (R01397, EC 2.1.3.2). Catalysed by aspartate carbamoyltransferase catalytic subunit: pyrB (AC233_03205), AC233_23585.
- L-Aspartate => N-(L-Arginino)succinate. ATP + L-Citrulline + L-Aspartate <=> AMP + Diphosphate + N-(L-Arginino)succinate (R01954, EC 6.3.4.5). Catalysed by argininosuccinate synthase: AC233_14525.
- N-(L-Arginino)succinate => Fumarate. N-(L-Arginino)succinate <=> Fumarate + L-Arginine (R01086, EC 4.3.2.1). Catalysed by argininosuccinate lyase: AC233_04040.

[Modules complete in this genome]
- GABA (gamma-Aminobutyrate) shunt (M00027)
